1947196.0 (lanl/friendlyNets): Streptomycin biosynthesis
Organism: Prevotella sp. UBA6836
6 reactions and 9 genes.
The model file names no subsystems; reactions are grouped by the subsystem or pathway that their identifiers have in BiGG, VMH, KEGG or MetaCyc, so a group may be only a fragment of its pathway.

- Glucose-1-phosphate + TTP → PPi + dTDPglucose in the cytosol. dTTP:alpha-D-glucose-1-phosphate thymidylyltransferase (EC 2.7.7.24), encoded by MCX4293891.1 or MCX4292948.1.
- dTDPglucose → H2O + dTDP-4-oxo-6-deoxy-D-glucose in the cytosol. dTDPglucose 4,6-hydro-lyase (EC 4.2.1.46), encoded by MCX4293892.1 or MCX4293835.1 or MCX4293440.1.
- dTDP-4-oxo-6-deoxy-D-glucose ⇌ dTDP-4-oxo-L-rhamnose in the cytosol. dTDP-4-dehydro-6-deoxy-D-glucose 3,5-epimerase (EC 5.1.3.13), encoded by MCX4293913.1.
- dTDP-rhamnose + NADP ⇌ NADPH + H+ + dTDP-4-oxo-L-rhamnose in the cytosol. dTDP-6-deoxy-L-mannose:NADP+ 4-oxidoreductase (EC 1.1.1.133), encoded by MCX4292962.1.
- D-glucose-6-phosphate ⇌ Inositol 3-phosphate in the cytosol. 1D-myo-inositol-3-phosphate lyase (isomerizing) (EC 5.5.1.4), encoded by MCX4293392.1.
- Inositol 3-phosphate + H2O → Phosphate + L-Inositol in the cytosol. 1D-myo-Inositol 3-phosphate phosphohydrolase (EC 3.1.3.25), encoded by MCX4292928.1.

Genes: MCX4293913.1, MCX4293892.1, MCX4293835.1, MCX4293440.1, MCX4293891.1, MCX4292948.1, MCX4292928.1, MCX4293392.1, MCX4292962.1